AGORA2 Escherichia coli KTE180: O-glycan degradation
Organism: Escherichia coli KTE180
5 reactions and 3 genes.

- CMP-N-acetyl-beta-neuraminate(2-) + ganglioside GM1 ⇌ CMP + GD1b + H+ in the cytosol. GD1b synthase, encoded by WP_000347226.1 or WKY_RS21855.
- N-Acetyl-D-galactosaminyl-1,4-beta-N-acetylneuraminyl-2,3-alpha-D- galactosyl-1,4-beta-D-glucosylceramide + CMP-N-acetyl-beta-neuraminate(2-) ⇌ CMP + GD2 + H+ in the cytosol. GD2 synthase, encoded by WP_000347226.1 or WKY_RS21855.
- CMP-N-acetyl-beta-neuraminate(2-) + GT1a ⇌ CMP + GQ1 + H+ in the cytosol. GQ1 synthase, encoded by WP_000347226.1 or WKY_RS21855.
- CMP-N-acetyl-beta-neuraminate(2-) + N-acetylneuraminosyl-D-galactosyl-N-acetyl-D-galactosaminyl-(N-acetylneuraminosyl)-D-galactosyl-D-glucosylceramide dianion ⇌ CMP + GT1b + H+ in the cytosol. GT1b synthase, encoded by WKY_RS21855 or WP_000347226.1.
- GT1b + H2O → N-acetylneuraminate + GD1b in the cytosol. Sialidase, Cytosol (Neu2), encoded by WP_032157959.1.

Genes: WP_000347226.1, WKY_RS21855, WP_032157959.1